Maltose and Maltodextrin Utilization in an organism or community that the file does not name
Subsystem of AAA028E20Balanced (celawson87/reverseEcology), a genome-scale metabolic model of an organism or community that the file does not name. It holds 3 reactions and 5 genes.

reaction | equation | compartment | EC | gene rule | PMID
rxn10174: maltohexaose transport via ABC system | ATP [cytoplasm] + H2O [cytoplasm] + Maltohexaose [extracellular] => ADP [cytoplasm] + H+ [cytoplasm] + Phosphate [cytoplasm] + Maltohexaose [cytoplasm] | several | - | AAA028E20_AnnotatedGenome.CDS.1709 or AAA028E20_AnnotatedGenome.CDS.1708 or AAA028E20_AnnotatedGenome.CDS.1707 | -
rxn05608: Maltotriose transport via ABC system | ATP [cytoplasm] + H2O [cytoplasm] + Amylotriose [extracellular] => ADP [cytoplasm] + H+ [cytoplasm] + Phosphate [cytoplasm] + Amylotriose [cytoplasm] | several | 3.6.3.18 | AAA028E20_AnnotatedGenome.CDS.1708 and AAA028E20_AnnotatedGenome.CDS.1709 and unknown gene and AAA028E20_AnnotatedGenome.CDS.1707 | -
rxn00022: alpha-D-Glucoside glucohydrolase | H2O + Maltose => 2 D-Glucose | cytoplasm | 3.2.1.20 | AAA028E20_AnnotatedGenome.CDS.783 or AAA028E20_AnnotatedGenome.CDS.1706 | -

Genes: AAA028E20_AnnotatedGenome.CDS.1709, AAA028E20_AnnotatedGenome.CDS.1708, AAA028E20_AnnotatedGenome.CDS.1707, AAA028E20_AnnotatedGenome.CDS.783, AAA028E20_AnnotatedGenome.CDS.1706